Sulfur metabolism in Synechococcus sp. (strain WH7803)
Subsystem of Path2Models BMID000000140603, a genome-scale metabolic model of Synechococcus sp. (strain WH7803). It holds 13 reactions and 11 genes.
The model assigns no subsystems; reactions are grouped by the KEGG pathway of their KEGG reaction, so a group may be only a fragment of its pathway. Arrows are two-way because the pipeline did not curate directions.

reaction | equation | compartment | EC | gene rule | PMID
O3-acetyl-L-serine:hydrogen-sulfide 2-amino-2-carboxyethyltransferase | acetate + L-cysteine zwitterion <=> O-acetyl-L-serine zwitterion + hydrogen sulfide | intracellular | 2.5.1.47, 2.5.1.49, 2.5.1.65, 4.2.99.8 | SynWH7803_0585 or SynWH7803_2234 | -
acetyl-CoA:L-serine O-acetyltransferase | CoA + O-acetyl-L-serine zwitterion <=> acetyl-CoA(4-) + L-serine | intracellular | 2.3.1.30 | SynWH7803_0142 | -
O4-succinyl-L-homoserine:hydrogen sulfide S-(3-amino-3-carboxypropyl)transferase | O-succinyl-L-homoserinate(1-) + hydrogen sulfide <=> homocysteine zwitterion + succinate(2-) | intracellular | 2.5.1.-, 2.5.1.48, 4.2.99.9 | SynWH7803_0586 or SynWH7803_0587 | -
Hydrogen-sulfide:ferredoxin oxidoreductase | 8 H(+) + 3 reduced ferredoxin + HSO(3)(-) <=> 3 oxidized ferredoxin + 3 H2O + hydrogen sulfide | intracellular | 1.8.7.1 | SynWH7803_1319 | -
hydrogen-sulfide:NADP+ oxidoreductase | 3 H2O + 3 NADP(+) + hydrogen sulfide <=> 3 H(+) + 3 NADPH + HSO(3)(-) | intracellular | 1.8.1.2, 1.8.2.2 | SynWH7803_1319 | -
adenosine 3',5'-bisphosphate,sulfite:oxidized-thioredoxin oxidoreductase (3'-phosphoadenosine-5'-phosphosulfate -forming) | H(+) + thioredoxin disulfide + adenosine 3',5'-bisphosphate + HSO(3)(-) <=> thioredoxin + 3'-phosphoadenosine-5'-phosphosulfate | intracellular | 1.8.4.8 | SynWH7803_2174 | -
ATP:adenylylsulfate 3'-phosphotransferase | H(+) + 3'-phosphoadenosine-5'-phosphosulfate + ADP <=> adenosine 5'-phosphosulfate + ATP | intracellular | 2.7.1.25 | SynWH7803_2302 or SynWH7803_1909 | -
ATP:sulfate adenylyltransferase | H(+) + ATP + sulfate <=> diphosphate(3-) + adenosine 5'-phosphosulfate | intracellular | 2.7.7.4 | SynWH7803_0354 | -
3'-Phospho-5'-adenylyl sulfate 3'-phosphohydrolase | H2O + 3'-phosphoadenosine-5'-phosphosulfate <=> adenosine 5'-phosphosulfate + phosphate | intracellular | 3.1.3.7 | SynWH7803_1909 or SynWH7803_2302 | -
ADP:sulfate adenylyltransferase | H(+) + sulfate + ADP <=> adenosine 5'-phosphosulfate + phosphate | intracellular | 2.7.7.5 | SynWH7803_0354 | -
Adenylylsulfate sulfohydrolase | H2O + adenosine 5'-phosphosulfate <=> 2 H(+) + AMP + sulfate | intracellular | 3.6.2.1 | SynWH7803_0354 | -
hydrogen-sulfide:acceptor oxidoreductase | 3 H2O + hydrogen sulfide + an oxidized electron acceptor <=> 6 H(+) + AH2 + HSO(3)(-) | intracellular | 1.8.99.1 | SynWH7803_1319 | -
Succinyl-CoA:L-homoserine O-succinyltransferase | CoA + O-succinyl-L-homoserinate(1-) <=> L-homoserine zwitterion + succinyl-CoA(5-) | intracellular | 2.3.1.46 | SynWH7803_1408 | -

Genes: SynWH7803_0354, SynWH7803_2302, SynWH7803_1909, SynWH7803_0586, SynWH7803_0587, SynWH7803_0585, SynWH7803_2234, SynWH7803_0142, SynWH7803_1408, SynWH7803_1319, SynWH7803_2174